Vitamin B2 metabolism in Bacillus cereus VDM021
Subsystem of AGORA2 Bacillus cereus VDM021, a genome-scale metabolic model of Bacillus cereus VDM021, version 2.01. It holds 13 reactions and 17 genes.

1. 3,4-Dihydroxy-2-butanone-4-phosphate synthase, EC 4.1.99.12
   D-ribulose 5-phosphate(2-) => 3,4-dihydroxy-2-butanone 4-phosphate + Formate + H+  (cytosol)
   Genes: 1085386.3.4718_6.peg

2. riboflavin synthase, EC 2.5.1.9
   4-(1-D-Ribitylamino)-5-aminouracil + 3,4-dihydroxy-2-butanone 4-phosphate => 6,7-Dimethyl-8-(1-D-ribityl)lumazine + 2 H2O + phosphate  (cytosol)
   Genes: 1085386.3.4719_8.peg

3. riboflavin synthase, EC 2.5.1.9
   2 6,7-Dimethyl-8-(1-D-ribityl)lumazine => 4-(1-D-Ribitylamino)-5-aminouracil + Riboflavin  (cytosol)
   Genes: 1085386.3.4717_10.peg

4. Riboflavin Kinase, EC 2.7.1.26
   ATP + Riboflavin => ADP + FMN + H+  (cytosol)
   Genes: 1085386.3."2414_17_19.peg or 1085386.3.4395_17_19".peg

5. FMN Adenylyltransferase, EC 2.7.7.2
   ATP + FMN + H+ => FAD + Diphosphate  (cytosol)
   Genes: 1085386.3."2414_17_19.peg or 1085386.3.4395_17_19".peg

6. diaminohydroxyphosphoribosylaminopryrimidine deaminase (25drapp), EC 3.5.4.26
   2,5-Diamino-6-(ribosylamino)-4-(3H)-pyrimidinone 5-phosphate + H2O + H+ => 5-Amino-6-(5-phosphoribosylamino)uracil + Ammonium  (cytosol)
   Genes: 1085386.3.4716_2_5.peg

7. 5-amino-6-(5-phosphoribosylamino)uracil reductase, EC 1.1.1.193
   5-Amino-6-(5-phosphoribosylamino)uracil + H+ + NADPH => 5-Amino-6-(5-phosphoribitylamino)uracil + NADP+  (cytosol)
   Genes: 1085386.3.4716_2_5.peg

8. pyrimidine phosphatase, EC 3.1.3.-
   5-Amino-6-(5-phosphoribitylamino)uracil + H2O => 4-(1-D-Ribitylamino)-5-aminouracil + phosphate  (cytosol)

9. Ferroxidase, EC 1.16.3.1
   4 Fe2+ + 4 H+ + O2 => 4 Fe3+ + 2 H2O  (cytosol)
   Genes: KOY_RS00705 or KOY_RS10370

10. GTP cyclohydrolase II, EC 3.5.4.25
   GTP + 3 H2O => 2,5-Diamino-6-hydroxy-4-(5-phosphoribosylamino)-pyrimidine + Formate + 2 H+ + Diphosphate  (cytosol)
   Genes: 1085386.3.4718_6.peg

11. diaminohydroxyphosphoribosylaminopyrimidine deaminase, EC 3.5.4.26
   2,5-Diamino-6-hydroxy-4-(5-phosphoribosylamino)-pyrimidine + H2O + H+ => 5-Amino-6-(5-phosphoribosylamino)uracil + Ammonium  (cytosol)
   Genes: KOY_RS21770 and KOY_RS21770

12. GTP diphosphokinase, EC 2.7.6.5
   ATP + GTP => AMP + Guanosine 3-diphosphate 5-triphosphate + H+  (cytosol)
   Genes: KOY_RS23175 or (KOY_RS22885 or KOY_RS06170 or WP_016116445.1 or WP_016116396.1 or WP_016113795.1)

13. 5-Nucleotidase (dTMP), EC 3.1.3.35, 3.1.3.5, 3.1.3.89
   H2O + NMN => phosphate + N-Ribosylnicotinamide  (cytosol)
   Genes: KOY_RS07440 or KOY_RS21710

Genes: 1085386.3.4716_2_5.peg, 1085386.3.4718_6.peg, KOY_RS21770, KOY_RS00705, KOY_RS10370, 1085386.3."2414_17_19.peg, 1085386.3.4395_17_19".peg, KOY_RS23175, KOY_RS22885, KOY_RS06170, WP_016116445.1, WP_016116396.1, WP_016113795.1, KOY_RS07440, KOY_RS21710, 1085386.3.4719_8.peg, 1085386.3.4717_10.peg